One subsystem of Path2Models BMID000000140294, a genome-scale metabolic model of Rhodomicrobium vannielii (strain ATCC 17100 / ATH 3.1.1 / DSM 162 / LMG 4299): 44 reactions and 18 genes.
The model assigns no subsystems; reactions are grouped by the KEGG pathway of their KEGG reaction, so a group may be only a fragment of its pathway. Arrows are two-way because the pipeline did not curate directions.

reaction | equation | compartment | EC | gene rule | PMID
R07765 | H(+) + NADH(2-) + (2E)-Octadecenoyl-[acp] ⇌ Octadecanoyl-[acyl-carrier protein] + NAD(+) | intracellular | 1.3.1.93 | Rvan_0455 or Rvan_1561 or Rvan_2597 | -
Hexadecanoyl-[acyl-carrier protein]:malonyl-CoA C-acyltransferase(decarboxylating, oxoacyl- and enoyl-reducing) | H(+) + NADH(2-) + trans-Hexadec-2-enoyl-[acp] ⇌ NAD(+) + palmitoyl-[acyl-carrier protein] | intracellular | 1.3.1.9, 2.3.1.86 | Rvan_0455 or Rvan_1561 or Rvan_2597 | -
R07762 | CO(2) + 3-Oxostearoyl-[acp] + holo-[acyl-carrier protein] ⇌ carboxyacetyl-[acyl-carrier protein] + palmitoyl-[acyl-carrier protein] | intracellular | 2.3.1.179, 2.3.1.199, 2.3.1.41 | Rvan_0934 or Rvan_2598 | -
Hexadecanoyl-[acyl-carrier protein:malonyl-CoA C-acyltransferase(decarboxylating, oxoacyl- and enoyl-reducing and thioester-hydrolysing) | H(+) + trans-Hexadec-2-enoyl-[acp] + NADPH ⇌ NADP(+) + palmitoyl-[acyl-carrier protein] | intracellular | 1.3.1.10, 2.3.1.85 | Rvan_0455 or Rvan_1561 or Rvan_2597 | -
R07763 | H(+) + 3-Oxostearoyl-[acp] + NADPH ⇌ 3-Hydroxyoctadecanoyl-[acp] + NADP(+) | intracellular | 1.1.1.100 | Rvan_0041 or Rvan_0936 or Rvan_2624 | -
R07764 | H2O + (2E)-Octadecenoyl-[acp] ⇌ 3-Hydroxyoctadecanoyl-[acp] | intracellular | 4.2.1.134 | Rvan_2005 | -
(3R)-3-Hydroxypalmitoyl-[acyl-carrier-protein]:NADP+ oxidoreductase | H(+) + 3-oxopalmitoyl-[acyl-carrier protein] + NADPH ⇌ (3R)-3-Hydroxypalmitoyl-[acyl-carrier protein] + NADP(+) | intracellular | 1.1.1.100, 2.3.1.85, 2.3.1.86 | Rvan_0041 or Rvan_0936 or Rvan_2624 | -
(3R)-3-Hydroxypalmitoyl-[acyl-carrier-protein] hydro-lyase | H2O + trans-Hexadec-2-enoyl-[acp] ⇌ (3R)-3-Hydroxypalmitoyl-[acyl-carrier protein] | intracellular | 2.3.1.85, 2.3.1.86, 4.2.1.59, 4.2.1.61 | Rvan_2005 or Rvan_2599 | -
(3R)-3-Hydroxytetradecanoyl-[acyl-carrier-protein]:NADP+ oxidoreductase | H(+) + 3-Oxotetradecanoyl-[acp] + NADPH ⇌ (3R)-3-Hydroxytetradecanoyl-[acyl-carrier protein] + NADP(+) | intracellular | 1.1.1.100, 2.3.1.85, 2.3.1.86 | Rvan_0041 or Rvan_0936 or Rvan_2624 | -
(3R)-3-Hydroxypalmitoyl-[acyl-carrier-protein] hydro-lyase | H2O + trans-Tetradec-2-enoyl-[acp] ⇌ (3R)-3-Hydroxytetradecanoyl-[acyl-carrier protein] | intracellular | 2.3.1.85, 2.3.1.86, 4.2.1.59, 4.2.1.61 | Rvan_2005 or Rvan_2599 | -
(3R)-3-Hydroxydodecanoyl-[acyl-carrier-protein]:NADP+ oxidoreductase | H(+) + 3-Oxododecanoyl-[acp] + NADPH ⇌ (R)-3-Hydroxydodecanoyl-[acp] + NADP(+) | intracellular | 1.1.1.100, 2.3.1.85, 2.3.1.86 | Rvan_0041 or Rvan_0936 or Rvan_2624 | -
(3R)-3-Hydroxybutanoyl-[acyl-carrier-protein] hydro-lyase | H2O + trans-Dodec-2-enoyl-[acp] ⇌ (R)-3-Hydroxydodecanoyl-[acp] | intracellular | 2.3.1.85, 2.3.1.86, 4.2.1.58, 4.2.1.59, 4.2.1.60, 4.2.1.61 | Rvan_2005 or Rvan_2599 | -
(3R)-3-Hydroxydecanoyl-[acyl-carrier-protein]:NADP+ oxidoreductase | H(+) + 3-Oxodecanoyl-[acp] + NADPH ⇌ (3R)-3-Hydroxydecanoyl-[acyl-carrier protein] + NADP(+) | intracellular | 1.1.1.100, 2.3.1.85, 2.3.1.86 | Rvan_0041 or Rvan_0936 or Rvan_2624 | -
(3R)-3-Hydroxybutanoyl-[acyl-carrier-protein] hydro-lyase | H2O + trans-Dec-2-enoyl-[acp] ⇌ (3R)-3-Hydroxydecanoyl-[acyl-carrier protein] | intracellular | 2.3.1.85, 2.3.1.86, 4.2.1.58, 4.2.1.59, 4.2.1.60, 4.2.1.61 | Rvan_2005 or Rvan_2599 | -
(3R)-3-Hydroxyoctanoyl-[acyl-carrier-protein]:NADP+ oxidoreductase | H(+) + 3-Oxooctanoyl-[acp] + NADPH ⇌ (3R)-3-Hydroxyoctanoyl-[acyl-carrier protein] + NADP(+) | intracellular | 1.1.1.100, 2.3.1.85, 2.3.1.86 | Rvan_0041 or Rvan_0936 or Rvan_2624 | -
(3R)-3-Hydroxybutanoyl-[acyl-carrier-protein] hydro-lyase | H2O + trans-Oct-2-enoyl-[acp] ⇌ (3R)-3-Hydroxyoctanoyl-[acyl-carrier protein] | intracellular | 2.3.1.85, 2.3.1.86, 4.2.1.58, 4.2.1.59, 4.2.1.61 | Rvan_2005 or Rvan_2599 | -
(3R)-3-Hydroxyhexanoyl-[acyl-carrier-protein]:NADP+ oxidoreductase | H(+) + 3-Oxohexanoyl-[acp] + NADPH ⇌ (R)-3-Hydroxyhexanoyl-[acp] + NADP(+) | intracellular | 1.1.1.100, 2.3.1.85, 2.3.1.86 | Rvan_0041 or Rvan_0936 or Rvan_2624 | -
(3R)-3-Hydroxybutanoyl-[acyl-carrier-protein] hydro-lyase | H2O + trans-Hex-2-enoyl-[acp] ⇌ (R)-3-Hydroxyhexanoyl-[acp] | intracellular | 2.3.1.85, 2.3.1.86, 4.2.1.58, 4.2.1.59 | Rvan_2005 or Rvan_2599 | -
(3R)-3-Hydroxybutanoyl-[acyl-carrier protein]:NADP+ oxidoreductase | H(+) + acetoacetyl-[acyl-carrier protein] + NADPH ⇌ NADP(+) + (3R)-3-Hydroxybutanoyl-[acyl-carrier protein] | intracellular | 1.1.1.100, 2.3.1.85, 2.3.1.86 | Rvan_0041 or Rvan_0936 or Rvan_2624 | -
(3R)-3-Hydroxybutanoyl-[acyl-carrier-protein] hydro-lyase | H2O + But-2-enoyl-[acyl-carrier protein] ⇌ (3R)-3-Hydroxybutanoyl-[acyl-carrier protein] | intracellular | 4.2.1.58, 4.2.1.59 | Rvan_2005 or Rvan_2599 | -
Tetradecanoyl-[acyl-carrier protein]:malonyl-CoA C-acyltransferase(decarboxylating, oxoacyl- and enoyl-reducing and thioester-hydrolysing) | H(+) + trans-Tetradec-2-enoyl-[acp] + NADPH ⇌ NADP(+) + myristoyl-[acyl-carrier protein] | intracellular | 1.3.1.10, 2.3.1.85 | Rvan_0455 or Rvan_1561 or Rvan_2597 | -
Tetradecanoyl-[acyl-carrier protein]:malonyl-[acyl-carrier-protein] C-acyltransferase (decarboxylating) | CO(2) + 3-oxopalmitoyl-[acyl-carrier protein] + holo-[acyl-carrier protein] ⇌ carboxyacetyl-[acyl-carrier protein] + myristoyl-[acyl-carrier protein] | intracellular | 2.3.1.179, 2.3.1.180, 2.3.1.41, 2.3.1.85, 2.3.1.86 | Rvan_0934 or Rvan_2598 | -
Acyl-[acyl-carrier-protein]:malonyl-[acyl-carrier-protein] C-acyltransferase (decarboxylating) | acetyl-[acyl-carrier protein] + carboxyacetyl-[acyl-carrier protein] ⇌ acetoacetyl-[acyl-carrier protein] + CO(2) + holo-[acyl-carrier protein] | intracellular | 2.3.1.179, 2.3.1.180, 2.3.1.41, 2.3.1.85, 2.3.1.86 | Rvan_1300 or Rvan_2598 or Rvan_0934 | -
acetyl-CoA:[acyl-carrier-protein] S-acetyltransferase | CoA + acetyl-[acyl-carrier protein] ⇌ acetyl-CoA(4-) + holo-[acyl-carrier protein] | intracellular | 2.3.1.179, 2.3.1.180, 2.3.1.38, 2.3.1.41, 2.3.1.85, 2.3.1.86 | Rvan_1300 | -
dodecanoyl-[acyl-carrier-protein]:malonyl-[acyl-carrier-protein] C-acyltransferase (decarboxylating) | CO(2) + 3-Oxotetradecanoyl-[acp] + holo-[acyl-carrier protein] ⇌ carboxyacetyl-[acyl-carrier protein] + a dodecanoyl-[acp] | intracellular | 2.3.1.179, 2.3.1.180, 2.3.1.41, 2.3.1.85, 2.3.1.86 | Rvan_0934 or Rvan_2598 | -
Dodecanoyl-[acyl-carrier protein]:malonyl-CoA C-acyltransferase(decarboxylating, oxoacyl- and enoyl-reducing) | H(+) + NADH(2-) + trans-Dodec-2-enoyl-[acp] ⇌ a dodecanoyl-[acp] + NAD(+) | intracellular | 1.3.1.9, 2.3.1.86 | Rvan_0455 or Rvan_1561 or Rvan_2597 | -
Dodecanoyl-[acyl-carrier protein]: malonyl-CoA C-acyltransferase(decarboxylating, oxoacyl- and enoyl-reducing and thioester-hydrolysing) | H(+) + trans-Dodec-2-enoyl-[acp] + NADPH ⇌ NADP(+) + a dodecanoyl-[acp] | intracellular | 1.3.1.10, 2.3.1.85 | Rvan_0455 or Rvan_1561 or Rvan_2597 | -
Dodecanoyl-[acyl-carrier-protein] hydrolase | H2O + a dodecanoyl-[acp] ⇌ H(+) + laurate + holo-[acyl-carrier protein] | intracellular | 3.1.2.14, 3.1.2.21 | - | -
Decanoyl-[acyl-carrier protein]:malonyl-[acyl-carrier-protein] C-acyltransferase (decarboxylating) | CO(2) + 3-Oxododecanoyl-[acp] + holo-[acyl-carrier protein] ⇌ decanoyl-[acyl-carrier protein] + carboxyacetyl-[acyl-carrier protein] | intracellular | 2.3.1.179, 2.3.1.180, 2.3.1.41, 2.3.1.85, 2.3.1.86 | Rvan_0934 or Rvan_2598 | -
Decanoyl-[acyl-carrier protein]:malonyl-CoA C-acyltransferase(decarboxylating, oxoacyl- and enoyl-reducing) | H(+) + NADH(2-) + trans-Dec-2-enoyl-[acp] ⇌ decanoyl-[acyl-carrier protein] + NAD(+) | intracellular | 1.3.1.9, 2.3.1.86 | Rvan_0455 or Rvan_1561 or Rvan_2597 | -
Decanoyl-[acyl-carrier protein]:malonyl-CoA C-acyltransferase(decarboxylating, oxoacyl- and enoyl-reducing and thioester-hydrolysing) | H(+) + trans-Dec-2-enoyl-[acp] + NADPH ⇌ decanoyl-[acyl-carrier protein] + NADP(+) | intracellular | 1.3.1.10, 2.3.1.85 | Rvan_0455 or Rvan_1561 or Rvan_2597 | -
Octanoyl-[acyl-carrier protein]:malonyl-CoA C-acyltransferase(decarboxylating, oxoacyl- and enoyl-reducing and thioester-hydrolysing) | H(+) + trans-Oct-2-enoyl-[acp] + NADPH ⇌ NADP(+) + octanoyl-[acyl-carrier protein] | intracellular | 1.3.1.10, 2.3.1.85 | Rvan_0455 or Rvan_1561 or Rvan_2597 | -
Hexanoyl-[acyl-carrier protein]:oxoacyl- and enoyl-reducing and thioester-hydrolysing) | H(+) + trans-Hex-2-enoyl-[acp] + NADPH ⇌ Hexanoyl-[acp] + NADP(+) | intracellular | 1.3.1.10, 2.3.1.85 | Rvan_0455 or Rvan_1561 or Rvan_2597 | -
hexanoyl-[acyl-carrier protein]:malonyl-[acyl-carrier-protein] C-acyltransferase (decarboxylating) | CO(2) + 3-Oxooctanoyl-[acp] + holo-[acyl-carrier protein] ⇌ carboxyacetyl-[acyl-carrier protein] + Hexanoyl-[acp] | intracellular | 2.3.1.179, 2.3.1.180, 2.3.1.41, 2.3.1.85, 2.3.1.86 | Rvan_0934 or Rvan_2598 | -
Hexanoyl-[acyl-carrier protein]:malonyl-CoA C-acyltransferase(decarboxylating, oxoacyl- and enoyl-reducing) | H(+) + NADH(2-) + trans-Hex-2-enoyl-[acp] ⇌ Hexanoyl-[acp] + NAD(+) | intracellular | 1.3.1.9, 2.3.1.86 | Rvan_0455 or Rvan_1561 or Rvan_2597 | -
Tetradecanoyl-[acyl-carrier protein]:malonyl-CoA C-acyltransferase(decarboxylating, oxoacyl- and enoyl-reducing) | H(+) + NADH(2-) + trans-Tetradec-2-enoyl-[acp] ⇌ myristoyl-[acyl-carrier protein] + NAD(+) | intracellular | 1.3.1.9, 2.3.1.86 | Rvan_0455 or Rvan_1561 or Rvan_2597 | -
Octanoyl-[acyl-carrier protein]:malonyl-CoA C-acyltransferase(decarboxylating, oxoacyl- and enoyl-reducing) | H(+) + NADH(2-) + trans-Oct-2-enoyl-[acp] ⇌ NAD(+) + octanoyl-[acyl-carrier protein] | intracellular | 1.3.1.9, 2.3.1.86 | Rvan_0455 or Rvan_1561 or Rvan_2597 | -
Butyryl-[acyl-carrier protein]:malonyl-CoA C-acyltransferase(decarboxylating, oxoacyl- and enoyl-reducing) | H(+) + NADH(2-) + But-2-enoyl-[acyl-carrier protein] ⇌ Butyryl-[acp] + NAD(+) | intracellular | 1.3.1.9, 2.3.1.86 | Rvan_0455 or Rvan_1561 or Rvan_2597 | -
butyryl-[acyl-carrier protein]:malonyl-[acyl-carrier-protein] C-acyltransferase (decarboxylating) | CO(2) + 3-Oxohexanoyl-[acp] + holo-[acyl-carrier protein] ⇌ carboxyacetyl-[acyl-carrier protein] + Butyryl-[acp] | intracellular | 2.3.1.179, 2.3.1.180, 2.3.1.41, 2.3.1.85, 2.3.1.86 | Rvan_0934 or Rvan_2598 | -
Butyryl-[acyl-carrier protein]:malonyl-CoA C-acyltransferase(decarboxylating, oxoacyl- and enoyl-reducing and thioester-hydrolysing) | H(+) + But-2-enoyl-[acyl-carrier protein] + NADPH ⇌ Butyryl-[acp] + NADP(+) | intracellular | 1.3.1.10 | Rvan_0455 or Rvan_1561 or Rvan_2597 | -
Octanoyl-[acyl-carrier protein]:malonyl-[acyl-carrier-protein] C-acyltransferase (decarboxylating) | CO(2) + 3-Oxodecanoyl-[acp] + holo-[acyl-carrier protein] ⇌ carboxyacetyl-[acyl-carrier protein] + octanoyl-[acyl-carrier protein] | intracellular | 2.3.1.179, 2.3.1.180, 2.3.1.41, 2.3.1.85, 2.3.1.86 | Rvan_0934 or Rvan_2598 | -
Malonyl-CoA:[acyl-carrier-protein] S-malonyltransferase | CoA + carboxyacetyl-[acyl-carrier protein] ⇌ malonyl-CoA(5-) + holo-[acyl-carrier protein] | intracellular | 2.3.1.0, 2.3.1.39, 2.3.1.85, 2.3.1.86 | Rvan_0937 | -
Acetyl-CoA:carbon-dioxide ligase (ADP-forming) | H(+) + malonyl-CoA(5-) + ADP + phosphate ⇌ acetyl-CoA(4-) + ATP + bicarbonate | intracellular | 6.4.1.2 | Rvan_0905 or Rvan_1611 or Rvan_3420 or Rvan_3421 | -
Palmitate:CoA ligase (AMP-forming) | diphosphate(3-) + AMP + palmitoyl-CoA ⇌ palmitate + CoA + ATP | intracellular | 6.2.1.12, 6.2.1.3 | Rvan_0873 or Rvan_3445 | -

Subsystem: Fatty acid biosynthesis